Pathway: Biosynthesis of cofactors - Haloarcula hispanica N601
KEGG pathway hhn01240
Organism: Haloarcula hispanica N601 (Prokaryotes > Archaea > Methanobacteriota > Haloarcula)
The steps and any description are KEGG's general ones. This genome's genes are matched to them by orthology.
Class: Pathway map

[Coenzyme A biosynthesis, archaea, 2-oxoisovalerate => 4-phosphopantoate => CoA (module M00914, complete in this genome)]
1) 3-Methyl-2-oxobutanoic acid => 2-Dehydropantoate. 5,10-Methylenetetrahydrofolate + 3-Methyl-2-oxobutanoic acid + H2O <=> Tetrahydrofolate + 2-Dehydropantoate (R01226, EC 2.1.2.11). Catalysed by 3-methyl-2-oxobutanoate hydroxymethyltransferase: HISP_07740.
2) 2-Dehydropantoate => (R)-Pantoate. (R)-Pantoate + NADP+ <=> 2-Dehydropantoate + NADPH + H+ (R02472, EC 1.1.1.169). Catalysed by 2-dehydropantoate 2-reductase: HISP_01700.
3) (R)-Pantoate => (R)-4-Phosphopantoate. ATP + (R)-Pantoate <=> ADP + (R)-4-Phosphopantoate (R09378, EC 2.7.1.169). Catalysed by pantoate kinase: HISP_11275.
4) (R)-4-Phosphopantoate => D-4'-Phosphopantothenate. ATP + (R)-4-Phosphopantoate + beta-Alanine <=> AMP + Diphosphate + D-4'-Phosphopantothenate (R09379, EC 6.3.2.36). Catalysed by 4-phosphopantoate---beta-alanine ligase: HISP_11820.
5) D-4'-Phosphopantothenate => (R)-4'-Phosphopantothenoyl-L-cysteine. CTP + D-4'-Phosphopantothenate + L-Cysteine <=> CMP + Diphosphate + (R)-4'-Phosphopantothenoyl-L-cysteine (R04231, EC 6.3.2.5). Catalysed by phosphopantothenoylcysteine decarboxylase / phosphopantothenate---cysteine ligase: HISP_03890.
6) (R)-4'-Phosphopantothenoyl-L-cysteine => Pantetheine 4'-phosphate. (R)-4'-Phosphopantothenoyl-L-cysteine <=> Pantetheine 4'-phosphate + CO2 (R03269, EC 4.1.1.36). Catalysed by phosphopantothenoylcysteine decarboxylase / phosphopantothenate---cysteine ligase: HISP_03890.
7) Pantetheine 4'-phosphate => Dephospho-CoA. ATP + Pantetheine 4'-phosphate <=> Diphosphate + Dephospho-CoA (R03035, EC 2.7.7.3). Catalysed by pantetheine-phosphate adenylyltransferase: HISP_07695, HISP_13945.
8) Dephospho-CoA => CoA. GTP + Dephospho-CoA <=> GDP + CoA (R12608, EC 2.7.1.237). Catalysed by GTP-dependent dephospho-CoA kinase: HISP_00625.

[De novo pyrimidine biosynthesis, glutamine (+ PRPP) => UMP (module M00051, complete in this genome)]
1) L-Glutamine => Carbamoyl phosphate. 2 ATP + L-Glutamine + HCO3- + H2O <=> 2 ADP + Orthophosphate + L-Glutamate + Carbamoyl phosphate (R00575, EC 6.3.5.5). Catalysed by carbamoyl-phosphate synthase large subunit: HISP_03090; carbamoyl-phosphate synthase small subunit: HISP_03105.
2) Carbamoyl phosphate => N-Carbamoyl-L-aspartate. Carbamoyl phosphate + L-Aspartate <=> Orthophosphate + N-Carbamoyl-L-aspartate (R01397, EC 2.1.3.2). Catalysed by aspartate carbamoyltransferase catalytic subunit: HISP_09280; aspartate carbamoyltransferase regulatory subunit: HISP_09275.
3) N-Carbamoyl-L-aspartate => (S)-Dihydroorotate. (S)-Dihydroorotate + H2O <=> N-Carbamoyl-L-aspartate (R01993, EC 3.5.2.3). Catalysed by dihydroorotase: HISP_13750.
4) (S)-Dihydroorotate => Orotate. (S)-Dihydroorotate + Quinone <=> Orotate + Hydroquinone (R01868, EC 1.3.5.2). Catalysed by dihydroorotate dehydrogenase: HISP_01230.
5) Orotate + 5-Phospho-alpha-D-ribose 1-diphosphate => Orotidine 5'-phosphate. Orotidine 5'-phosphate + Diphosphate <=> Orotate + 5-Phospho-alpha-D-ribose 1-diphosphate (R01870, EC 2.4.2.10). Catalysed by orotate phosphoribosyltransferase: HISP_15005, HISP_15665.
6) Orotidine 5'-phosphate => UMP. Orotidine 5'-phosphate <=> UMP + CO2 (R00965, EC 4.1.1.23). Catalysed by orotidine-5'-phosphate decarboxylase: HISP_10615.

[F420 biosynthesis, archaea (module M00378, complete in this genome)]
1) 5-Amino-6-(1-D-ribitylamino)uracil => 5-Amino-5-(4-hydroxybenzyl)-6-(D-ribitylimino)-5,6-dihydrouracil. 5-Amino-6-(1-D-ribitylamino)uracil + L-Tyrosine + S-Adenosyl-L-methionine <=> 5-Amino-5-(4-hydroxybenzyl)-6-(D-ribitylimino)-5,6-dihydrouracil + Iminoglycine + L-Methionine + 5'-Deoxyadenosine (R12161, EC 2.5.1.147). Catalysed by 5-amino-6-(D-ribitylamino)uracil---L-tyrosine 4-hydroxyphenyl transferase: HISP_02690.
2) 5-Amino-5-(4-hydroxybenzyl)-6-(D-ribitylimino)-5,6-dihydrouracil => 7,8-Didemethyl-8-hydroxy-5-deazariboflavin. 5-Amino-5-(4-hydroxybenzyl)-6-(D-ribitylimino)-5,6-dihydrouracil + S-Adenosyl-L-methionine <=> 7,8-Didemethyl-8-hydroxy-5-deazariboflavin + Ammonia + L-Methionine + 5'-Deoxyadenosine (R12162, EC 4.3.1.32). Catalysed by 7,8-didemethyl-8-hydroxy-5-deazariboflavin synthase: HISP_02695.
3) New starting compound: (2S)-2-Phospholactate => (2S)-Lactyl-2-diphospho-5'-guanosine. (2S)-2-Phospholactate + GTP <=> (2S)-Lactyl-2-diphospho-5'-guanosine + Diphosphate (R09397, EC 2.7.7.68). Catalysed by 2-phospho-L-lactate/phosphoenolpyruvate guanylyltransferase: HISP_02700.
4) (2S)-Lactyl-2-diphospho-5'-guanosine + 7,8-Didemethyl-8-hydroxy-5-deazariboflavin => Coenzyme F420-0. 7,8-Didemethyl-8-hydroxy-5-deazariboflavin + (2S)-Lactyl-2-diphospho-5'-guanosine <=> Coenzyme F420-0 + GMP (R09398, EC 2.7.8.28). Catalysed by LPPG:FO 2-phospho-L-lactate transferase: HISP_04195.
5) Coenzyme F420-0 => Coenzyme F420-1. Coenzyme F420-0 + GTP + L-Glutamate <=> Coenzyme F420-1 + GDP + Orthophosphate (R09399, EC 6.3.2.31). Catalysed by coenzyme F420-0:L-glutamate ligase / coenzyme F420-1:gamma-L-glutamate ligase: HISP_14585, HISP_16585.
6) Coenzyme F420-1 => Coenzyme F420. Coenzyme F420-1 + GTP + L-Glutamate <=> Coenzyme F420 + GDP + Orthophosphate (R09400, EC 6.3.2.34). Catalysed by coenzyme F420-0:L-glutamate ligase / coenzyme F420-1:gamma-L-glutamate ligase: HISP_14585, HISP_16585.

[Pyrimidine ribonucleotide biosynthesis, UMP => UDP/UTP,CDP/CTP (module M00052, complete in this genome)]
1) UMP <=> UDP. ATP + UMP <=> ADP + UDP (R00158, EC 2.7.4.22). Catalysed by uridylate kinase: HISP_02275.
2) UDP <=> UTP. ATP + UDP <=> ADP + UTP (R00156, EC 2.7.4.6). Catalysed by nucleoside-diphosphate kinase: HISP_04450.
3) UTP => CTP. ATP + UTP + Ammonia <=> ADP + Orthophosphate + CTP (R00571, EC 6.3.4.2). Catalysed by CTP synthase: pyrG (HISP_03575). Alternatively: ATP + UTP + L-Glutamine + H2O <=> ADP + Orthophosphate + CTP + L-Glutamate (R00573, EC 6.3.4.2). Catalysed by CTP synthase: pyrG.
4) CTP <=> CDP. ATP + CDP <=> ADP + CTP (R00570, EC 2.7.4.6). Catalysed by nucleoside-diphosphate kinase: HISP_04450.

[Molybdenum cofactor biosynthesis, GTP => molybdenum cofactor (module M00880, complete in this genome)]
1) GTP => (8S)-3',8-Cyclo-7,8-dihydroguanosine 5'-triphosphate. GTP + S-Adenosyl-L-methionine + Reduced acceptor <=> (8S)-3',8-Cyclo-7,8-dihydroguanosine 5'-triphosphate + 5'-Deoxyadenosine + L-Methionine + Acceptor (R09394, EC 4.1.99.22). Catalysed by GTP 3',8-cyclase: HISP_09715.
2) (8S)-3',8-Cyclo-7,8-dihydroguanosine 5'-triphosphate => Precursor Z. (8S)-3',8-Cyclo-7,8-dihydroguanosine 5'-triphosphate + H2O <=> Precursor Z + Diphosphate (R11372, EC 4.6.1.17). Catalysed by cyclic pyranopterin monophosphate synthase: HISP_09125.
3) Precursor Z => Molybdopterin. Precursor Z + 2 Thiocarboxy-[sulfur-carrier protein] <=> Molybdopterin + 2 Sulfur-carrier protein (R09395, EC 2.8.1.12). Catalysed by molybdopterin synthase catalytic subunit: HISP_09120.
4) Molybdopterin => Adenylated molybdopterin. ATP + Molybdopterin <=> Diphosphate + Adenylated molybdopterin (R09726, EC 2.7.7.75). Catalysed by molybdopterin adenylyltransferase: HISP_03610, HISP_09130.
5) Adenylated molybdopterin => Molybdoenzyme molybdenum cofactor. Adenylated molybdopterin + Molybdate <=> Molybdoenzyme molybdenum cofactor + AMP + H2O (R09735, EC 2.10.1.1). Catalysed by molybdopterin molybdotransferase: HISP_09640, HISP_09645.

[Thiamine biosynthesis, archaea, AIR (+ NAD+) => TMP/TPP (module M00896, complete in this genome)]
1) Glycine + NAD+ => ADP-5-ethyl-4-methylthiazole-2-carboxylate. NAD+ + Glycine + Hydrogen sulfide <=> Nicotinamide + ADP-5-ethyl-4-methylthiazole-2-carboxylate + 3 H2O (R12026, EC 2.4.2.59). Catalysed by sulfide-dependent adenosine diphosphate thiazole synthase: HISP_11780.
2) ADP-5-ethyl-4-methylthiazole-2-carboxylate => 2-(2-Carboxy-4-methylthiazol-5-yl)ethyl phosphate. Reaction R10711. No gene is listed for this step.
3) New starting compound: Aminoimidazole ribotide => 4-Amino-2-methyl-5-(phosphooxymethyl)pyrimidine. Aminoimidazole ribotide + S-Adenosyl-L-methionine <=> 4-Amino-2-methyl-5-(phosphooxymethyl)pyrimidine + 5'-Deoxyadenosine + L-Methionine + Formate + CO (R03472, EC 4.1.99.17). Catalysed by phosphomethylpyrimidine synthase: HISP_09105.
4) 4-Amino-2-methyl-5-(phosphooxymethyl)pyrimidine => 4-Amino-5-hydroxymethyl-2-methylpyrimidine diphosphate. ATP + 4-Amino-2-methyl-5-(phosphooxymethyl)pyrimidine <=> ADP + 4-Amino-5-hydroxymethyl-2-methylpyrimidine diphosphate (R04509, EC 2.7.4.7). Catalysed by hydroxymethylpyrimidine kinase / phosphomethylpyrimidine kinase / thiamine-phosphate diphosphorylase: HISP_14650.
5) 4-Amino-5-hydroxymethyl-2-methylpyrimidine diphosphate + 2-(2-Carboxy-4-methylthiazol-5-yl)ethyl phosphate => Thiamin monophosphate. 4-Amino-5-hydroxymethyl-2-methylpyrimidine diphosphate + 2-(2-Carboxy-4-methylthiazol-5-yl)ethyl phosphate <=> Thiamin monophosphate + Diphosphate + CO2 (R10712, EC 2.5.1.3). Catalysed by thiamine-phosphate pyrophosphorylase: HISP_13355; hydroxymethylpyrimidine kinase / phosphomethylpyrimidine kinase / thiamine-phosphate diphosphorylase: HISP_14650.
6) Thiamin monophosphate => Thiamin diphosphate. ATP + Thiamin monophosphate <=> ADP + Thiamin diphosphate (R00617, EC 2.7.4.16). Catalysed by thiamine-monophosphate kinase: HISP_02290.

[Adenine ribonucleotide biosynthesis, IMP => ADP,ATP (module M00049, complete in this genome)]
1) IMP => N6-(1,2-Dicarboxyethyl)-AMP. GTP + IMP + L-Aspartate <=> GDP + Orthophosphate + N6-(1,2-Dicarboxyethyl)-AMP (R01135, EC 6.3.4.4). Catalysed by adenylosuccinate synthase: HISP_09560.
2) N6-(1,2-Dicarboxyethyl)-AMP => AMP. N6-(1,2-Dicarboxyethyl)-AMP <=> Fumarate + AMP (R01083, EC 4.3.2.2). Catalysed by adenylosuccinate lyase: HISP_04845.
3) AMP => ADP. ATP + AMP <=> 2 ADP (R00127, EC 2.7.4.3). Catalysed by adenylate kinase: HISP_03025; adenylate kinase: HISP_05700.
4) ADP => ATP. ATP + NDP <=> ADP + Nucleoside triphosphate (R00331, EC 2.7.4.6). Catalysed by nucleoside-diphosphate kinase: HISP_04450.

[C1-unit interconversion, prokaryotes (module M00140, complete in this genome)]
1) Tetrahydrofolate => 5,10-Methylenetetrahydrofolate. 5,10-Methylenetetrahydrofolate + Glycine + H2O <=> Tetrahydrofolate + L-Serine (R00945, EC 2.1.2.1). Catalysed by glycine hydroxymethyltransferase: glyA (HISP_08290).
2) 5,10-Methylenetetrahydrofolate <=> 5,10-Methenyltetrahydrofolate. 5,10-Methylenetetrahydrofolate + NADP+ <=> 5,10-Methenyltetrahydrofolate + NADPH (R01220, EC 1.5.1.5). Catalysed by methylenetetrahydrofolate dehydrogenase (NADP+) / methenyltetrahydrofolate cyclohydrolase: HISP_08280, HISP_19295.
3) 5,10-Methenyltetrahydrofolate <=> 10-Formyltetrahydrofolate. 5,10-Methenyltetrahydrofolate + H2O <=> 10-Formyltetrahydrofolate + H+ (R01655, EC 3.5.4.9). Catalysed by methylenetetrahydrofolate dehydrogenase (NADP+) / methenyltetrahydrofolate cyclohydrolase: HISP_08280, HISP_19295.
4) 10-Formyltetrahydrofolate => Tetrahydrofolate. Tetrahydrofolate + Formate + ATP <=> ADP + Orthophosphate + 10-Formyltetrahydrofolate (R00943, EC 6.3.4.3). Catalysed by formate--tetrahydrofolate ligase: HISP_19110.

[Heme biosynthesis, archaea, siroheme => heme (module M00847, complete in this genome)]
1) Siroheme => 12,18-Didecarboxysiroheme. Siroheme <=> 12,18-Didecarboxysiroheme + 2 CO2 (R12000, EC 4.1.1.111). Catalysed by siroheme decarboxylase: HISP_02815, HISP_11435.
2) 12,18-Didecarboxysiroheme <=> Fe-coproporphyrin III (R12001). Catalysed by Fe-coproporphyrin III synthase: HISP_09945.
3) Fe-coproporphyrin III => Heme. Fe-coproporphyrin III + 2 S-Adenosyl-L-methionine <=> Heme + 2 CO2 + 2 5'-Deoxyadenosine + 2 L-Methionine (R12002, EC 1.3.98.6). Catalysed by AdoMet-dependent heme synthase: HISP_03655. Alternatively: Fe-coproporphyrin III + 2 Hydrogen peroxide <=> Heme + 2 CO2 + 4 H2O (R11522, EC 1.3.98.5). Catalysed by hydrogen peroxide-dependent heme synthase: HISP_01840.

[Cobalamin biosynthesis, anaerobic, uroporphyrinogen III => sirohydrochlorin => cobyrinate a,c-diamide (module M00924, partly present)]
1) Uroporphyrinogen III => Precorrin 2. 2 S-Adenosyl-L-methionine + Uroporphyrinogen III <=> 2 S-Adenosyl-L-homocysteine + Precorrin 2 (R03194, EC 2.1.1.107). Catalysed by uroporphyrin-III C-methyltransferase: HISP_01790.
2) Precorrin 2 => Sirohydrochlorin. Precorrin 2 + NAD+ <=> Sirohydrochlorin + NADH + H+ (R03947, EC 1.3.1.76). Catalysed by precorrin-2 dehydrogenase: HISP_11430.
3) Sirohydrochlorin => Cobalt-sirohydrochlorin. Sirohydrochlorin + Cobalt ion <=> Cobalt-sirohydrochlorin + 2 H+ (R05807, EC 4.99.1.3). Catalysed by sirohydrochlorin cobaltochelatase: HISP_01420, HISP_09590.
4) Cobalt-sirohydrochlorin => Cobalt-factor III. Cobalt-sirohydrochlorin + S-Adenosyl-L-methionine <=> Cobalt-factor III + S-Adenosyl-L-homocysteine (R05808, EC 2.1.1.151). Catalysed by precorrin-2/cobalt-factor-2 C20-methyltransferase: HISP_01380.
5) Cobalt-factor III => Cobalt-precorrin 4. S-Adenosyl-L-methionine + Cobalt-factor III + Reduced acceptor <=> S-Adenosyl-L-homocysteine + Cobalt-precorrin 4 + Acceptor (R11580, EC 2.1.1.272). Catalysed by precorrin-3B C17-methyltransferase / cobalt-factor III methyltransferase: HISP_01400, HISP_01405.
6) Cobalt-precorrin 4 => Cobalt-precorrin 5A. Cobalt-precorrin 4 + S-Adenosyl-L-methionine <=> Cobalt-precorrin 5A + S-Adenosyl-L-homocysteine (R05810, EC 2.1.1.271). Catalysed by precorrin-4/cobalt-precorrin-4 C11-methyltransferase: HISP_01385.
7) Cobalt-precorrin 5A => Cobalt-precorrin 5B. Cobalt-precorrin 5A + H2O <=> Cobalt-precorrin 5B + Acetaldehyde (R07772, EC 3.7.1.12). Catalysed by cobalt-precorrin 5A hydrolase: HISP_01390.
8) Cobalt-precorrin 5B => Cobalt-precorrin 6. Reaction R07773. No gene is listed for this step.
9) Cobalt-precorrin 6 => Cobalt-dihydro-precorrin 6. Reaction R05812. No gene is listed for this step.
10) Cobalt-dihydro-precorrin 6 => Cobalt-precorrin 7. Cobalt-dihydro-precorrin 6 + S-Adenosyl-L-methionine <=> Cobalt-precorrin 7 + S-Adenosyl-L-homocysteine + CO2 (R07774, EC 2.1.1.196). Catalysed by cobalt-precorrin-6B (C15)-methyltransferase: HISP_01375.
11) Cobalt-precorrin 7 => Cobalt-precorrin 8. Cobalt-precorrin 7 + S-Adenosyl-L-methionine <=> Cobalt-precorrin 8 + S-Adenosyl-L-homocysteine (R07775, EC 2.1.1.289). Catalysed by cobalt-precorrin-7 (C5)-methyltransferase: HISP_01465.
12) Cobalt-precorrin 8 <=> Cobyrinate (R05814, EC 5.4.99.60). Catalysed by precorrin-8X/cobalt-precorrin-8 methylmutase: HISP_01460.
13) Cobyrinate => Cob(II)yrinate a,c diamide. Cobyrinate + 2 L-Glutamine + 2 ATP + 2 H2O <=> Cob(II)yrinate a,c diamide + 2 L-Glutamate + 2 ADP + 2 Orthophosphate (R05815, EC 6.3.5.11). Catalysed by cobyrinic acid a,c-diamide synthase: HISP_08740.

[Siroheme biosynthesis, glutamyl-tRNA => siroheme (module M00846, partly present)]
1) L-Glutamyl-tRNA(Glu) => (S)-4-Amino-5-oxopentanoate. L-Glutamyl-tRNA(Glu) + NADPH + H+ <=> (S)-4-Amino-5-oxopentanoate + tRNA(Glu) + NADP+ (R04109, EC 1.2.1.70). Catalysed by glutamyl-tRNA reductase: HISP_11425.
2) (S)-4-Amino-5-oxopentanoate => 5-Aminolevulinate. 5-Aminolevulinate <=> (S)-4-Amino-5-oxopentanoate (R02272, EC 5.4.3.8). Catalysed by glutamate-1-semialdehyde 2,1-aminomutase: HISP_15500.
3) 5-Aminolevulinate => Porphobilinogen. 2 5-Aminolevulinate <=> Porphobilinogen + 2 H2O (R00036, EC 4.2.1.24). Catalysed by porphobilinogen synthase: HISP_15410.
4) Porphobilinogen => Hydroxymethylbilane. 4 Porphobilinogen + H2O <=> Hydroxymethylbilane + 4 Ammonia (R00084, EC 2.5.1.61). Catalysed by hydroxymethylbilane synthase: HISP_01785.
5) Hydroxymethylbilane => Uroporphyrinogen III. Hydroxymethylbilane <=> Uroporphyrinogen III + H2O (R03165, EC 4.2.1.75). Catalysed by uroporphyrinogen-III synthase: HISP_01795.
6) Uroporphyrinogen III => Precorrin 2. Reaction R03194 (HISP_01790), as in step 1 of module M00924.
7) Precorrin 2 => Sirohydrochlorin. Reaction R03947 (HISP_11430), as in step 2 of module M00924.
8) Sirohydrochlorin => Siroheme. Reaction R02864. No gene is listed for this step.

[Cobalamin biosynthesis, aerobic, uroporphyrinogen III => precorrin 2 => cobyrinate a,c-diamide (module M00925, partly present)]
1) Uroporphyrinogen III => Precorrin 2. Reaction R03194 (HISP_01790), as in step 1 of module M00924.
2) Precorrin 2 => Precorrin 3A. S-Adenosyl-L-methionine + Precorrin 2 <=> S-Adenosyl-L-homocysteine + Precorrin 3A + H+ (R03948, EC 2.1.1.130). Catalysed by precorrin-2/cobalt-factor-2 C20-methyltransferase: HISP_01380.
3) Precorrin 3A => Precorrin 3B. Reaction R05217. No gene is listed for this step.
4) Precorrin 3B => Precorrin 4. S-Adenosyl-L-methionine + Precorrin 3B <=> S-Adenosyl-L-homocysteine + Precorrin 4 (R05180, EC 2.1.1.131). Catalysed by precorrin-3B C17-methyltransferase / cobalt-factor III methyltransferase: HISP_01400, HISP_01405.
5) Precorrin 4 => Precorrin 5. S-Adenosyl-L-methionine + Precorrin 4 <=> S-Adenosyl-L-homocysteine + Precorrin 5 (R05181, EC 2.1.1.133). Catalysed by precorrin-4/cobalt-precorrin-4 C11-methyltransferase: HISP_01385.
6) Precorrin 5 => Precorrin 6X. Reaction R05219. No gene is listed for this step.
7) Precorrin 6X => Precorrin 6Y. Reaction R05150. No gene is listed for this step.
8) Precorrin 6Y => Precorrin 8X. Reaction R05149. No gene is listed for this step.
9) Precorrin 8X <=> Hydrogenobyrinate (R05177, EC 5.4.99.61). Catalysed by precorrin-8X/cobalt-precorrin-8 methylmutase: HISP_01460.
10) Hydrogenobyrinate => Hydrogenobyrinate a,c diamide. Hydrogenobyrinate + 2 L-Glutamine + 2 ATP + 2 H2O <=> Hydrogenobyrinate a,c diamide + 2 Orthophosphate + 2 L-Glutamate + 2 ADP (R05224, EC 6.3.5.9). Catalysed by cobyrinic acid a,c-diamide synthase: HISP_08740.
11) Hydrogenobyrinate a,c diamide => Cob(II)yrinate a,c diamide. Hydrogenobyrinate a,c diamide + Cobalt ion + ATP + H2O <=> Cob(II)yrinate a,c diamide + Orthophosphate + ADP + H+ (R05227, EC 6.6.1.2). Catalysed by cobaltochelatase CobN: HISP_01455.

[Menaquinone biosynthesis, chorismate (+ polyprenyl-PP) => menaquinol (module M00116, partly present)]
1) Chorismate <=> Isochorismate (R01717, EC 5.4.4.2). Catalysed by menaquinone-specific isochorismate synthase: HISP_07545.
2) Isochorismate => 2-Succinyl-5-enolpyruvyl-6-hydroxy-3-cyclohexene-1-carboxylate. Isochorismate + 2-Oxoglutarate <=> 2-Succinyl-5-enolpyruvyl-6-hydroxy-3-cyclohexene-1-carboxylate + CO2 (R08165, EC 2.2.1.9). Catalysed by 2-succinyl-5-enolpyruvyl-6-hydroxy-3-cyclohexene-1-carboxylate synthase: HISP_07550.
3) 2-Succinyl-5-enolpyruvyl-6-hydroxy-3-cyclohexene-1-carboxylate => (1R,6R)-6-Hydroxy-2-succinylcyclohexa-2,4-diene-1-carboxylate. Reaction R08166. No gene is listed for this step.
4) (1R,6R)-6-Hydroxy-2-succinylcyclohexa-2,4-diene-1-carboxylate => 2-Succinylbenzoate. 2-Succinylbenzoate + H2O <=> (1R,6R)-6-Hydroxy-2-succinylcyclohexa-2,4-diene-1-carboxylate (R04031, EC 4.2.1.113). Catalysed by o-succinylbenzoate synthase: HISP_07585.
5) 2-Succinylbenzoate => 2-Succinylbenzoyl-CoA. ATP + 2-Succinylbenzoate + CoA <=> AMP + Diphosphate + 2-Succinylbenzoyl-CoA (R04030, EC 6.2.1.26). Catalysed by o-succinylbenzoate---CoA ligase: HISP_07580.
6) 2-Succinylbenzoyl-CoA => 1,4-Dihydroxy-2-naphthoyl-CoA. 2-Succinylbenzoyl-CoA <=> 1,4-Dihydroxy-2-naphthoyl-CoA + H2O (R07263, EC 4.1.3.36). Catalysed by naphthoate synthase: HISP_07565.
7) 1,4-Dihydroxy-2-naphthoyl-CoA => 1,4-Dihydroxy-2-naphthoate. Reaction R07262. No gene is listed for this step.
8) 1,4-Dihydroxy-2-naphthoate + all-trans-Polyprenyl diphosphate => Demethylmenaquinol. all-trans-Polyprenyl diphosphate + 1,4-Dihydroxy-2-naphthoate <=> Demethylmenaquinol + Diphosphate + CO2 (R10757, EC 2.5.1.74). Catalysed by 1,4-dihydroxy-2-naphthoate polyprenyltransferase: HISP_07590.
9) Demethylmenaquinol => Menaquinol. Reaction R09736. No gene is listed for this step.

[Cobalamin biosynthesis, cobyrinate a,c-diamide => cobalamin (module M00122, partly present)]
1) Cob(II)yrinate a,c diamide => Adenosyl cobyrinate a,c diamide. 2 ATP + 2 Cob(II)yrinate a,c diamide + [Reduced NADPH---hemoprotein reductase] <=> 2 Triphosphate + 2 Adenosyl cobyrinate a,c diamide + [Oxidized NADPH---hemoprotein reductase] (R12184, EC 2.5.1.17). Catalysed by cob(I)alamin adenosyltransferase: HISP_10505; cob(I)alamin adenosyltransferase: HISP_12445.
2) Adenosyl cobyrinate a,c diamide => Adenosyl cobyrinate hexaamide. Adenosyl cobyrinate a,c diamide + 4 L-Glutamine + 4 ATP + 4 H2O <=> Adenosyl cobyrinate hexaamide + 4 L-Glutamate + 4 Orthophosphate + 4 ADP (R05225, EC 6.3.5.10). Catalysed by adenosylcobyric acid synthase: HISP_12460.
3) Adenosyl cobyrinate hexaamide => Adenosyl cobinamide. ATP + Adenosyl cobyrinate hexaamide + (R)-1-Aminopropan-2-ol <=> ADP + Orthophosphate + Adenosyl cobinamide (R07302, EC 6.3.1.10). Catalysed by adenosylcobinamide-phosphate synthase: HISP_12420.
4) Adenosyl cobinamide => Adenosyl cobinamide phosphate. Reaction R05221 or R06558. No gene is listed for this step.
- Alternative to steps 3-4: Adenosyl cobyrinate hexaamide => Adenosyl cobinamide phosphate. Adenosyl cobyrinate hexaamide + D-1-Aminopropan-2-ol O-phosphate + ATP <=> Adenosyl cobinamide phosphate + ADP + Orthophosphate (R06529, EC 6.3.1.10). Catalysed by adenosylcobinamide-phosphate synthase: HISP_12420.
5) Adenosyl cobinamide phosphate => Adenosine-GDP-cobinamide. Reaction R05222. No gene is listed for this step.
6) New starting compound: Dimethylbenzimidazole => N1-(5-Phospho-alpha-D-ribosyl)-5,6-dimethylbenzimidazole. Reaction R04148. No gene is listed for this step.
7) N1-(5-Phospho-alpha-D-ribosyl)-5,6-dimethylbenzimidazole => alpha-Ribazole. Reaction R04594. No gene is listed for this step.
8) Adenosine-GDP-cobinamide + alpha-Ribazole => Cobamide coenzyme. Cobamide coenzyme + GMP <=> Adenosine-GDP-cobinamide + alpha-Ribazole (R05223, EC 2.7.8.26). Catalysed by adenosylcobinamide-GDP ribazoletransferase: HISP_12425.

[Riboflavin biosynthesis, fungi, GTP => riboflavin/FMN/FAD (module M00911, partly present)]
1) GTP => 2,5-Diamino-6-(5-phospho-D-ribosylamino)pyrimidin-4(3H)-one. Reaction R00425. No gene is listed for this step.
2) 2,5-Diamino-6-(5-phospho-D-ribosylamino)pyrimidin-4(3H)-one => 2,5-Diamino-6-(5-phospho-D-ribitylamino)pyrimidin-4(3H)-one. 2,5-Diamino-6-(5-phospho-D-ribosylamino)pyrimidin-4(3H)-one + NADH + H+ <=> 2,5-Diamino-6-(5-phospho-D-ribitylamino)pyrimidin-4(3H)-one + NAD+ (R09375, EC 1.1.1.302). Catalysed by 2,5-diamino-6-(ribosylamino)-4(3H)-pyrimidinone 5'-phosphate reductase: HISP_08870. Alternatively: 2,5-Diamino-6-(5-phospho-D-ribosylamino)pyrimidin-4(3H)-one + NADPH + H+ <=> 2,5-Diamino-6-(5-phospho-D-ribitylamino)pyrimidin-4(3H)-one + NADP+ (R09376, EC 1.1.1.302). Catalysed by 2,5-diamino-6-(ribosylamino)-4(3H)-pyrimidinone 5'-phosphate reductase: HISP_08870.
3) 2,5-Diamino-6-(5-phospho-D-ribitylamino)pyrimidin-4(3H)-one => 5-Amino-6-(5'-phospho-D-ribitylamino)uracil. Reaction R09377. No gene is listed for this step.
4) 5-Amino-6-(5'-phospho-D-ribitylamino)uracil => 5-Amino-6-(1-D-ribitylamino)uracil. Reaction R07280. No gene is listed for this step.
5) New starting compound: D-Ribulose 5-phosphate => L-3,4-Dihydroxybutan-2-one 4-phosphate. D-Ribulose 5-phosphate <=> L-3,4-Dihydroxybutan-2-one 4-phosphate + Formate (R07281, EC 4.1.99.12). Catalysed by 3,4-dihydroxy 2-butanone 4-phosphate synthase: HISP_01725.
6) 5-Amino-6-(1-D-ribitylamino)uracil + L-3,4-Dihydroxybutan-2-one 4-phosphate => 6,7-Dimethyl-8-(D-ribityl)lumazine. 5-Amino-6-(1-D-ribitylamino)uracil + L-3,4-Dihydroxybutan-2-one 4-phosphate <=> 6,7-Dimethyl-8-(D-ribityl)lumazine + 2 H2O + Orthophosphate (R04457, EC 2.5.1.78). Catalysed by 6,7-dimethyl-8-ribityllumazine synthase: HISP_10275.
7) 6,7-Dimethyl-8-(D-ribityl)lumazine => Riboflavin. 2 6,7-Dimethyl-8-(D-ribityl)lumazine <=> Riboflavin + 5-Amino-6-(1-D-ribitylamino)uracil (R00066, EC 2.5.1.9). Catalysed by riboflavin synthase: HISP_14260.
8) Riboflavin => FMN. Reaction R00549. No gene is listed for this step.
9) FMN => FAD. Reaction R00161. No gene is listed for this step.

[NAD biosynthesis, aspartate => quinolinate => NAD (module M00115, partly present)]
1) L-Aspartate => Iminoaspartate. L-Aspartate + Oxygen <=> Iminoaspartate + Hydrogen peroxide (R00481, EC 1.4.3.16). Catalysed by L-aspartate oxidase: HISP_03285.
2) Iminoaspartate => Quinolinate. Quinolinate + 2 H2O + Orthophosphate <=> Iminoaspartate + Glycerone phosphate (R04292, EC 2.5.1.72). Catalysed by quinolinate synthase: HISP_03290.
3) Quinolinate => Nicotinate D-ribonucleotide. Nicotinate D-ribonucleotide + Diphosphate + CO2 <=> Quinolinate + 5-Phospho-alpha-D-ribose 1-diphosphate (R03348, EC 2.4.2.19). Catalysed by nicotinate-nucleotide pyrophosphorylase (carboxylating): HISP_03280.
4) Nicotinate D-ribonucleotide => Deamino-NAD+. Reaction R03005. No gene is listed for this step.
5) Deamino-NAD+ => NAD+. ATP + Deamino-NAD+ + Ammonia <=> AMP + Diphosphate + NAD+ (R00189, EC 6.3.1.5). Catalysed by NAD+ synthase: HISP_14830, HISP_19790.

[Pantothenate biosynthesis, valine/L-aspartate => pantothenate (module M00119, partly present)]
1) L-Valine <=> 3-Methyl-2-oxobutanoic acid. L-Valine + 2-Oxoglutarate <=> 3-Methyl-2-oxobutanoic acid + L-Glutamate (R01214, EC 2.6.1.42). Catalysed by branched-chain amino acid aminotransferase: HISP_01715, HISP_06955.
2) 3-Methyl-2-oxobutanoic acid => 2-Dehydropantoate. Reaction R01226 (HISP_07740), as in step 1 of module M00914.
3) 2-Dehydropantoate => (R)-Pantoate. Reaction R02472 (HISP_01700), as in step 2 of module M00914.
4) New starting compound: L-Aspartate => beta-Alanine. L-Aspartate <=> beta-Alanine + CO2 (R00489, EC 4.1.1.11). Catalysed by tyrosine decarboxylase / aspartate 1-decarboxylase: HISP_11840.
5) (R)-Pantoate + beta-Alanine => Pantothenate. Reaction R02473. No gene is listed for this step.

[Biotin biosynthesis, BioU pathway, pimeloyl-ACP/CoA => biotin (module M00950, partly present)]
1) Pimeloyl-[acyl-carrier protein] => 8-Amino-7-oxononanoate. Pimeloyl-[acyl-carrier protein] + L-Alanine <=> 8-Amino-7-oxononanoate + Acyl-carrier protein + CO2 (R10124, EC 2.3.1.47). Catalysed by 8-amino-7-oxononanoate synthase: HISP_07775.
2) New starting compound: Pimeloyl-CoA => 8-Amino-7-oxononanoate. Pimeloyl-CoA + L-Alanine <=> 8-Amino-7-oxononanoate + CoA + CO2 (R03210, EC 2.3.1.47). Catalysed by 8-amino-7-oxononanoate synthase: HISP_07775.
3) 8-Amino-7-oxononanoate => 8-Amino-7-(carboxyamino)nonanoate. 8-Amino-7-oxononanoate + Protein lysine + CO2 <=> 8-Amino-7-(carboxyamino)nonanoate + [Protein]-(S)-2-amino-6-oxohexanoate (R12935, EC 2.6.1.121). Catalysed by 8-amino-7-oxononanoate carboxylating dehydrogenase: HISP_07770.
4) 8-Amino-7-(carboxyamino)nonanoate => Dethiobiotin. Reaction R12934. No gene is listed for this step.
5) Dethiobiotin => Biotin. Dethiobiotin + Sulfur donor + 2 S-Adenosyl-L-methionine + 2 e- + 2 H+ <=> Biotin + 2 L-Methionine + 2 5'-Deoxyadenosine (R01078, EC 2.8.1.6). Catalysed by biotin synthase: HISP_07765.

[Lipoic acid biosynthesis, plants and bacteria, octanoyl-ACP => dihydrolipoyl-E2/H (module M00881, partly present)]
1) Octanoyl-[acp] => [Lipoyl-carrier protein E2]-N6-octanoyl-L-lysine. Reaction R12427. No gene is listed for this step.
2) [Lipoyl-carrier protein E2]-N6-octanoyl-L-lysine => Enzyme N6-(dihydrolipoyl)lysine. [Lipoyl-carrier protein E2]-N6-octanoyl-L-lysine + [Fe-S] cluster scaffold protein carrying a [4Fe-4S]2+ cluster + 2 S-Adenosyl-L-methionine + 2 Reduced [2Fe-2S] ferredoxin + 8 H+ <=> Enzyme N6-(dihydrolipoyl)lysine + [Fe-S] cluster scaffold protein + 2 Hydrogen sulfide + 4 Fe2+ + 2 L-Methionine + 2 5'-Deoxyadenosine + 2 Oxidized [2Fe-2S] ferredoxin (R12423, EC 2.8.1.8). Catalysed by lipoyl synthase: HISP_01175.
3) From the substrate of step 1: Octanoyl-[acp] => [Glycine cleavage system H]-N6-octanoyl-L-lysine. Reaction R12428. No gene is listed for this step.
4) [Glycine cleavage system H]-N6-octanoyl-L-lysine => Dihydrolipoylprotein. [Glycine cleavage system H]-N6-octanoyl-L-lysine + [Fe-S] cluster scaffold protein carrying a [4Fe-4S]2+ cluster + 2 S-Adenosyl-L-methionine + 2 Reduced [2Fe-2S] ferredoxin + 8 H+ <=> Dihydrolipoylprotein + [Fe-S] cluster scaffold protein + 2 Hydrogen sulfide + 4 Fe2+ + 2 L-Methionine + 2 5'-Deoxyadenosine + 2 Oxidized [2Fe-2S] ferredoxin (R12424, EC 2.8.1.8). Catalysed by lipoyl synthase: HISP_01175.

[Further reactions]
- L-Glutamate => L-Glutamyl-tRNA(Glu). tRNA(Glu) + L-Glutamate + ATP <=> L-Glutamyl-tRNA(Glu) + Diphosphate + AMP (R05578, EC 6.1.1.17). Catalysed by glutamyl-tRNA synthetase: HISP_04345.
- 3-Ketoglutaryl-[acp] methyl ester => 3-Hydroxyglutaryl-[acp] methyl ester. 3-Ketoglutaryl-[acp] methyl ester + NADPH + H+ <=> 3-Hydroxyglutaryl-[acp] methyl ester + NADP+ (R10116, EC 1.1.1.100). Catalysed by 3-oxoacyl-[acyl-carrier protein] reductase: HISP_00215, HISP_04535, HISP_07860, HISP_19260.
- 3-Ketopimeloyl-[acp] methyl ester => 3-Hydroxypimeloyl-[acp] methyl ester. 3-Ketopimeloyl-[acp] methyl ester + NADPH + H+ <=> 3-Hydroxypimeloyl-[acp] methyl ester + NADP+ (R10120, EC 1.1.1.100). Catalysed by 3-oxoacyl-[acyl-carrier protein] reductase: HISP_00215, HISP_04535, HISP_07860, HISP_19260.
- Adenylyl-[sulfur-carrier protein] => Thiocarboxy-[sulfur-carrier protein]. [Enzyme]-S-sulfanylcysteine + Adenylyl-[sulfur-carrier protein] + Reduced acceptor <=> AMP + Thiocarboxy-[sulfur-carrier protein] + [Enzyme]-cysteine + Acceptor (R07461, EC 2.8.1.4). Catalysed by tRNA uracil 4-sulfurtransferase: HISP_09325.
- 6-(Hydroxymethyl)-7,8-dihydropterin => Dihydropteroate. 6-(Hydroxymethyl)-7,8-dihydropterin + 4-Aminobenzoate <=> Dihydropteroate + H2O (R03066, EC 2.5.1.15). Catalysed by dihydropteroate synthase: HISP_05095.
- 6-Hydroxymethyl-7,8-dihydropterin diphosphate => Dihydropteroate. 6-Hydroxymethyl-7,8-dihydropterin diphosphate + 4-Aminobenzoate <=> Diphosphate + Dihydropteroate (R03067, EC 2.5.1.15). Catalysed by dihydropteroate synthase: HISP_05095.
- Dihydrofolate <=> Tetrahydrofolate. Tetrahydrofolate + NAD+ <=> Dihydrofolate + NADH + H+ (R00936, EC 1.5.1.3). Catalysed by dihydrofolate reductase: HISP_07650, HISP_19185.
- Dihydrofolate <=> Tetrahydrofolate. Tetrahydrofolate + NADP+ <=> Dihydrofolate + NADPH + H+ (R00939, EC 1.5.1.3). Catalysed by dihydrofolate reductase: HISP_07650, HISP_19185.
- UDP-glucose => UDP-glucuronate. UDP-glucose + H2O + 2 NAD+ <=> UDP-glucuronate + 2 NADH + 2 H+ (R00286, EC 1.1.1.22). Catalysed by UDPglucose 6-dehydrogenase: HISP_02530.
- L-Tyrosine => Tyramine. L-Tyrosine <=> Tyramine + CO2 (R00736, EC 4.1.1.25). Catalysed by tyrosine decarboxylase / aspartate 1-decarboxylase: HISP_11840.
- (2R)-O-Phospho-3-sulfolactate => (2R)-3-Sulfolactate. (2R)-O-Phospho-3-sulfolactate + H2O <=> (2R)-3-Sulfolactate + Orthophosphate (R05789, EC 3.1.3.71). Catalysed by 2-phosphosulfolactate phosphatase: HISP_17350.
- 3-Aminopropanal => beta-Alanine. 3-Aminopropanal + NAD+ + H2O <=> beta-Alanine + NADH + H+ (R00904, EC 1.2.1.3). Catalysed by aldehyde dehydrogenase (NAD+): HISP_04880, HISP_12640, HISP_14760, HISP_17025.
- Dihydrolipoylprotein => Enzyme N6-(dihydrolipoyl)lysine. Dihydrolipoylprotein + Lipoyl-carrier protein E2 <=> Glycine cleavage system H + Enzyme N6-(dihydrolipoyl)lysine (R12432, EC 2.3.1.204). Catalysed by lipoyl-[GcvH]:protein N-lipoyltransferase: HISP_13755.
- D-Ribose 5-phosphate + D-Glyceraldehyde 3-phosphate + L-Glutamine => Pyridoxal phosphate. D-Ribose 5-phosphate + D-Glyceraldehyde 3-phosphate + L-Glutamine <=> Pyridoxal phosphate + L-Glutamate + 3 H2O + Orthophosphate (R10089, EC 4.3.3.6). Catalysed by pyridoxal 5'-phosphate synthase pdxS subunit: HISP_11530; pyridoxal 5'-phosphate synthase pdxT subunit: HISP_14270.
- Heme => Heme O. Heme + H2O + trans,trans-Farnesyl diphosphate <=> Heme O + Diphosphate (R07411, EC 2.5.1.141). Catalysed by heme o synthase: HISP_04160.
- Heme O => Heme A. Heme O + H2O + 2 Acceptor <=> Heme A + 2 Reduced acceptor (R07412, EC 1.17.99.9). Catalysed by heme a synthase: HISP_11625.
- 7,8-Dihydroneopterin 3'-triphosphate => 6-Pyruvoyltetrahydropterin. 7,8-Dihydroneopterin 3'-triphosphate <=> 6-Pyruvoyltetrahydropterin + Triphosphate (R04286, EC 4.2.3.12). Catalysed by 6-pyruvoyltetrahydropterin/6-carboxytetrahydropterin synthase: HISP_13465.
- 4-Methyl-5-(2-phosphooxyethyl)thiazole + 4-Amino-5-hydroxymethyl-2-methylpyrimidine diphosphate => Thiamin monophosphate. 4-Amino-5-hydroxymethyl-2-methylpyrimidine diphosphate + 4-Methyl-5-(2-phosphooxyethyl)thiazole <=> Diphosphate + Thiamin monophosphate (R03223, EC 2.5.1.3). Catalysed by thiamine-phosphate pyrophosphorylase: HISP_13355; hydroxymethylpyrimidine kinase / phosphomethylpyrimidine kinase / thiamine-phosphate diphosphorylase: HISP_14650.
- NAD+ => NADP+. ATP + NAD+ <=> ADP + NADP+ (R00104, EC 2.7.1.23). Catalysed by NAD+ kinase: HISP_03200, HISP_07030.
- Dihydrofolate <=> Folate. Dihydrofolate + NAD+ <=> Folate + NADH + H+ (R02235, EC 1.5.1.3). Catalysed by dihydrofolate reductase: HISP_07650, HISP_19185.
- Folate => Tetrahydrofolate. Tetrahydrofolate + 2 NAD+ <=> Folate + 2 NADH + 2 H+ (R00937, EC 1.5.1.3). Catalysed by dihydrofolate reductase: HISP_07650, HISP_19185.
- Folate => Tetrahydrofolate. Tetrahydrofolate + 2 NADP+ <=> Folate + 2 NADPH + 2 H+ (R00940, EC 1.5.1.3). Catalysed by dihydrofolate reductase: HISP_07650, HISP_19185.
- Dihydrofolate <=> Folate. Dihydrofolate + NADP+ <=> Folate + NADPH + H+ (R02236, EC 1.5.1.3). Catalysed by dihydrofolate reductase: HISP_07650, HISP_19185.
- Thiamine => 5-(2-Hydroxyethyl)-4-methylthiazole + 4-Amino-5-hydroxymethyl-2-methylpyrimidine. Thiamine + H2O <=> 4-Amino-5-hydroxymethyl-2-methylpyrimidine + 5-(2-Hydroxyethyl)-4-methylthiazole + H+ (R02133, EC 3.5.99.2). Catalysed by thiaminase (transcriptional activator TenA): HISP_11685, HISP_11690.
- 4-Amino-5-hydroxymethyl-2-methylpyrimidine => 4-Amino-2-methyl-5-(phosphooxymethyl)pyrimidine. ATP + 4-Amino-5-hydroxymethyl-2-methylpyrimidine <=> ADP + 4-Amino-2-methyl-5-(phosphooxymethyl)pyrimidine (R03471, EC 2.7.1.49). Catalysed by hydroxymethylpyrimidine kinase / phosphomethylpyrimidine kinase / thiamine-phosphate diphosphorylase: HISP_14650.
- Enzyme N6-(dihydrolipoyl)lysine <=> Enzyme N6-(lipoyl)lysine. Enzyme N6-(dihydrolipoyl)lysine + NAD+ <=> Enzyme N6-(lipoyl)lysine + NADH + H+ (R07618, EC 1.8.1.4). Catalysed by dihydrolipoyl dehydrogenase: HISP_01150, HISP_16785.
- L-Methionine => S-Adenosyl-L-methionine. Orthophosphate + Diphosphate + S-Adenosyl-L-methionine <=> ATP + L-Methionine + H2O (R00177, EC 2.5.1.6). Catalysed by S-adenosylmethionine synthetase: HISP_09320.
- Nicotinate => Nicotinate D-ribonucleotide. Nicotinate D-ribonucleotide + Diphosphate + ADP + Orthophosphate <=> Nicotinate + 5-Phospho-alpha-D-ribose 1-diphosphate + ATP + H2O + H+ (R01724, EC 6.3.4.21). Catalysed by nicotinate phosphoribosyltransferase: HISP_13780.
- Cob(I)alamin => Cobamide coenzyme. ATP + Cob(I)alamin <=> Triphosphate + Cobamide coenzyme (R01492, EC 2.5.1.17). Catalysed by cob(I)alamin adenosyltransferase: HISP_10505; cob(I)alamin adenosyltransferase: HISP_12445.
- Reduced FMN => Dimethylbenzimidazole. Reduced FMN + Oxygen <=> Dimethylbenzimidazole + D-Erythrose 4-phosphate + H2O (R09083, EC 1.13.11.79). Catalysed by 5,6-dimethylbenzimidazole synthase: HISP_05665.
- Octanoic acid => [Lipoyl-carrier protein E2]-N6-octanoyl-L-lysine. ATP + Octanoic acid + Lipoyl-carrier protein E2 <=> [Lipoyl-carrier protein E2]-N6-octanoyl-L-lysine + AMP + Diphosphate (R12429, EC 6.3.1.20). Catalysed by lipoate---protein ligase: HISP_12840.
- 7,8-Dihydrobiopterin => Tetrahydrobiopterin. Tetrahydrobiopterin + NADP+ <=> 7,8-Dihydrobiopterin + NADPH + H+ (R11765, EC 1.5.1.3). Catalysed by dihydrofolate reductase: HISP_07650, HISP_19185.

[Modules complete in this genome]
- Adenine ribonucleotide biosynthesis, IMP => ADP,ATP (M00049)
- De novo pyrimidine biosynthesis, glutamine (+ PRPP) => UMP (M00051)
- Pyrimidine ribonucleotide biosynthesis, UMP => UDP/UTP,CDP/CTP (M00052)
- C1-unit interconversion, prokaryotes (M00140)
- F420 biosynthesis, archaea (M00378)
- Heme biosynthesis, archaea, siroheme => heme (M00847)
- Molybdenum cofactor biosynthesis, GTP => molybdenum cofactor (M00880)
- Coenzyme A biosynthesis, archaea, 2-oxoisovalerate => 4-phosphopantoate => CoA (M00914)
- Pyridoxal phosphate biosynthesis, R5P + glyceraldehyde-3P + glutamine => pyridoxal-P (M00916)
- Thiamine biosynthesis, archaea, AIR (+ NAD+) => TMP/TPP (M00896)
